One subsystem of phaeogem Phytophthora infestans, a genome-scale metabolic model of Phytophthora infestans: 3 reactions and 3 genes.

- L-histidine -> ammonium + urocanate in the cytosol. L-Histidine ammonia-lyase, encoded by PITG_15100T0.
- urocanate + H2O -> 4-imidazolone-5-propanoate in the cytosol. 4,5-Dihydro-4-oxo-5-imidazolepropanoate hydro-lyase, encoded by PITG_13490T0.
- 4-imidazolone-5-propanoate + H2O -> N-formimino-L-glutamate in the cytosol. 4-imidazolone-5-propanoate amidohydrolase, encoded by PITG_00578T0.

Genes: PITG_15100T0, PITG_00578T0, PITG_13490T0

Subsystem: L-histidine degradation II